A KEGG organism pathway
Organism: Kwoniella mangroviensis (Eukaryotes > Fungi > Basidiomycetes > Tremellomycetes) (part 1 of 2)
The steps and any description are KEGG's general ones. This genome's genes are matched to them by orthology.

Reaction sequence 1
1. beta-D-Glucose 6-phosphate <=> D-Glucono-1,5-lactone 6-phosphate. beta-D-Glucose 6-phosphate + NADP+ <=> D-Glucono-1,5-lactone 6-phosphate + NADPH + H+ (R02736, EC 1.1.1.363, 1.1.1.49). Catalysed by glucose-6-phosphate 1-dehydrogenase: I203_104776 (30160094). Alternatively: beta-D-Glucose 6-phosphate + NAD+ <=> D-Glucono-1,5-lactone 6-phosphate + NADH + H+ (R10907, EC 1.1.1.363). Catalysed by glucose-6-phosphate 1-dehydrogenase: I203_104776.
2. D-Glucono-1,5-lactone 6-phosphate <=> 6-Phospho-D-gluconate. D-Glucono-1,5-lactone 6-phosphate + H2O <=> 6-Phospho-D-gluconate (R02035, EC 3.1.1.31). Catalysed by 6-phosphogluconolactonase: I203_104584 (30160285), I203_102110 (30163118).
3. 6-Phospho-D-gluconate <=> D-Ribulose 5-phosphate. 6-Phospho-D-gluconate + NADP+ <=> D-Ribulose 5-phosphate + CO2 + NADPH + H+ (R01528, EC 1.1.1.44). Catalysed by 6-phosphogluconate dehydrogenase: I203_106154 (30164443), I203_106696 (30167597). Alternatively: 6-Phospho-D-gluconate + NAD+ <=> D-Ribulose 5-phosphate + CO2 + NADH + H+ (R10221, EC 1.1.1.343). Catalysed by 6-phosphogluconate dehydrogenase: I203_106154, I203_106696.
4. D-Ribulose 5-phosphate <=> D-Xylulose 5-phosphate (R01529, EC 5.1.3.1). Catalysed by ribulose-phosphate 3-epimerase: I203_100564 (30166952).
5. From the product of step 3: D-Ribulose 5-phosphate <=> D-Ribose 5-phosphate. D-Ribose 5-phosphate <=> D-Ribulose 5-phosphate (R01056, EC 5.3.1.6). Catalysed by ribose 5-phosphate isomerase A: I203_107629 (30162190); ribose 5-phosphate isomerase B: I203_100539 (30166926).
6. D-Ribose 5-phosphate + D-Xylulose 5-phosphate <=> Sedoheptulose 7-phosphate + D-Glyceraldehyde 3-phosphate. Sedoheptulose 7-phosphate + D-Glyceraldehyde 3-phosphate <=> D-Ribose 5-phosphate + D-Xylulose 5-phosphate (R01641, EC 2.2.1.1). Catalysed by transketolase: I203_107386 (30161951).
7. Sedoheptulose 7-phosphate + D-Glyceraldehyde 3-phosphate <=> D-Erythrose 4-phosphate + D-Fructose 6-phosphate (R08575, EC 2.2.1.2). Catalysed by transaldolase: I203_105843 (30161467), I203_108510 (30165219).
8. D-Erythrose 4-phosphate + D-Xylulose 5-phosphate <=> D-Fructose 6-phosphate + D-Glyceraldehyde 3-phosphate. D-Fructose 6-phosphate + D-Glyceraldehyde 3-phosphate <=> D-Erythrose 4-phosphate + D-Xylulose 5-phosphate (R01067, EC 2.2.1.1). Catalysed by transketolase: I203_107386.
9. D-Fructose 6-phosphate <=> alpha-D-Glucose 6-phosphate. alpha-D-Glucose 6-phosphate <=> D-Fructose 6-phosphate (R13199, EC 5.3.1.9). Catalysed by glucose-6-phosphate isomerase: I203_108353 (30165059).
10. alpha-D-Glucose 6-phosphate <=> beta-D-Glucose 6-phosphate (R02739, EC 5.1.3.15, 5.3.1.9). Catalysed by glucose-6-phosphate 1-epimerase: I203_106156 (30164445); glucose-6-phosphate isomerase: I203_108353.

Reaction sequence 2
1. Sulfate <=> Adenylyl sulfate. ATP + Sulfate <=> Diphosphate + Adenylyl sulfate (R00529, EC 2.7.7.4). Catalysed by sulfate adenylyltransferase: I203_103479 (30165995).
2. Adenylyl sulfate <=> 3'-Phosphoadenylyl sulfate. ATP + Adenylyl sulfate <=> ADP + 3'-Phosphoadenylyl sulfate (R00509, EC 2.7.1.25). Catalysed by adenylylsulfate kinase: I203_104508 (30160361).
3. 3'-Phosphoadenylyl sulfate <=> Sulfite. Thioredoxin + 3'-Phosphoadenylyl sulfate <=> Thioredoxin disulfide + Sulfite + Adenosine 3',5'-bisphosphate (R02021, EC 1.8.4.8). Catalysed by phosphoadenosine phosphosulfate reductase: I203_108243 (30164947).
4. Sulfite <=> Hydrogen sulfide. Hydrogen sulfide + 3 NADP+ + 3 H2O <=> Sulfite + 3 NADPH + 3 H+ (R00858, EC 1.8.1.2). Catalysed by sulfite reductase (NADPH) flavoprotein alpha-component: I203_102886 (30163673); sulfite reductase (NADPH) hemoprotein beta-component: I203_103304 (30165823).

Reaction sequence 3 (genes listed for only part of it)
1. CO2 + D-Ribulose 1,5-bisphosphate <=> 3-Phospho-D-glycerate. Reaction R00024. No gene is listed for this step.
2. 3-Phospho-D-glycerate <=> 3-Phospho-D-glyceroyl phosphate. ATP + 3-Phospho-D-glycerate <=> ADP + 3-Phospho-D-glyceroyl phosphate (R01512, EC 2.7.2.3). Catalysed by phosphoglycerate kinase: I203_104824 (30160047).
3. 3-Phospho-D-glyceroyl phosphate <=> D-Glyceraldehyde 3-phosphate. D-Glyceraldehyde 3-phosphate + Orthophosphate + NAD+ <=> 3-Phospho-D-glyceroyl phosphate + NADH + H+ (R01061, EC 1.2.1.12). Catalysed by glyceraldehyde 3-phosphate dehydrogenase (phosphorylating): I203_105255 (30160887), I203_106858 (30168100), I203_107791 (30168133).
4. D-Glyceraldehyde 3-phosphate <=> Glycerone phosphate (R01015, EC 5.3.1.1). Catalysed by triosephosphate isomerase (TIM): I203_104613 (30160254).
5. D-Glyceraldehyde 3-phosphate + Glycerone phosphate <=> D-Fructose 1,6-bisphosphate. D-Fructose 1,6-bisphosphate <=> Glycerone phosphate + D-Glyceraldehyde 3-phosphate (R01068, EC 4.1.2.13). Catalysed by fructose-bisphosphate aldolase, class II: I203_107901 (30164608), I203_100545 (30166932).
6. D-Fructose 1,6-bisphosphate <=> D-Fructose 6-phosphate. D-Fructose 1,6-bisphosphate + H2O <=> D-Fructose 6-phosphate + Orthophosphate (R00762, EC 3.1.3.11). Catalysed by fructose-1,6-bisphosphatase I: I203_104324 (30160542).
7. D-Fructose 6-phosphate + D-Glyceraldehyde 3-phosphate <=> D-Erythrose 4-phosphate + D-Xylulose 5-phosphate. Reaction R01067 (I203_107386), as in step 8 of reaction sequence 1.
8. D-Erythrose 4-phosphate + Glycerone phosphate <=> Sedoheptulose 1,7-bisphosphate. Sedoheptulose 1,7-bisphosphate <=> Glycerone phosphate + D-Erythrose 4-phosphate (R01829, EC 4.1.2.13). Catalysed by fructose-bisphosphate aldolase, class II: I203_107901, I203_100545.
9. From the product of step 7: D-Erythrose 4-phosphate + D-Fructose 6-phosphate <=> Sedoheptulose 7-phosphate + D-Glyceraldehyde 3-phosphate. Reaction R08575 (I203_105843, I203_108510), as in step 7 of reaction sequence 1.
10. From the product of step 8: Sedoheptulose 1,7-bisphosphate <=> Sedoheptulose 7-phosphate. Reaction R01845. No gene is listed for this step.
11. Sedoheptulose 7-phosphate + D-Glyceraldehyde 3-phosphate <=> D-Ribose 5-phosphate + D-Xylulose 5-phosphate. Reaction R01641 (I203_107386), as in step 6 of reaction sequence 1.
12. D-Ribose 5-phosphate <=> D-Ribulose 5-phosphate. Reaction R01056 (I203_107629, I203_100539), as in step 5 of reaction sequence 1.
13. From the product of step 11: D-Xylulose 5-phosphate <=> D-Ribulose 5-phosphate. Reaction R01529 (I203_100564), as in step 4 of reaction sequence 1.
14. D-Ribulose 5-phosphate <=> D-Ribulose 1,5-bisphosphate. Reaction R01523. No gene is listed for this step.

Reaction sequence 4 (genes listed for only part of it)
1. Phosphoenolpyruvate <=> Oxaloacetate. Reaction R00345. No gene is listed for this step.
2. Oxaloacetate <=> L-Aspartate. L-Aspartate + 2-Oxoglutarate <=> Oxaloacetate + L-Glutamate (R00355, EC 2.6.1.1). Catalysed by aspartate aminotransferase, mitochondrial: I203_100210 (30165731), I203_100206 (30165735).
3. L-Aspartate <=> Oxaloacetate. Reaction R00355 (I203_100210, I203_100206), as in step 2 of reaction sequence 4.
4. Oxaloacetate <=> Phosphoenolpyruvate. ATP + Oxaloacetate <=> ADP + Phosphoenolpyruvate + CO2 (R00341, EC 4.1.1.49). Catalysed by phosphoenolpyruvate carboxykinase (ATP): I203_103480 (30165996).

Reaction sequence 5 (genes listed for only part of it)
1. Nitrate <=> Nitrite. Reaction R00791 or R00794 or R00796 or R00798. No gene is listed for this step.
2. Nitrite <=> Ammonia. Ammonia + 3 NAD+ + 2 H2O <=> Nitrite + 3 NADH + 3 H+ (R00787, EC 1.7.1.4). Catalysed by nitrite reductase (NAD(P)H): I203_101626 (30165491). Alternatively: Ammonia + 3 NADP+ + 2 H2O <=> Nitrite + 3 NADPH + 3 H+ (R00789, EC 1.7.1.4). Catalysed by nitrite reductase (NAD(P)H): I203_101626.

Further reactions
Acetyl-CoA <=> Malonyl-CoA. ATP + Acetyl-CoA + HCO3- <=> ADP + Orthophosphate + Malonyl-CoA (R00742, EC 6.4.1.2). Catalysed by acetyl-CoA carboxylase / biotin carboxylase 1: I203_100158 (30167876).
3-Hydroxypropionyl-CoA <=> Propenoyl-CoA. 3-Hydroxypropionyl-CoA <=> Propenoyl-CoA + H2O (R03045, EC 4.2.1.17). Catalysed by enoyl-CoA hydratase: I203_103871 (30163848).
Succinate <=> Fumarate. Quinone + Succinate <=> Hydroquinone + Fumarate (R02164, EC 1.3.5.1). Catalysed by succinate dehydrogenase (ubiquinone) flavoprotein subunit: I203_103519 (30164194); succinate dehydrogenase (ubiquinone) iron-sulfur subunit: I203_102865 (30163652); succinate dehydrogenase (ubiquinone) cytochrome b560 subunit: I203_103967 (30166085); succinate dehydrogenase (ubiquinone) membrane anchor subunit: I203_107937 (30164644).
Fumarate <=> (S)-Malate. (S)-Malate <=> Fumarate + H2O (R01082, EC 4.2.1.2). Catalysed by fumarate hydratase, class II: I203_101192 (30162640).
Crotonoyl-CoA <=> (S)-3-Hydroxybutanoyl-CoA. (S)-3-Hydroxybutanoyl-CoA <=> Crotonoyl-CoA + H2O (R03026, EC 4.2.1.17). Catalysed by enoyl-CoA hydratase: I203_103871.
(S)-3-Hydroxybutanoyl-CoA <=> Acetoacetyl-CoA. (S)-3-Hydroxybutanoyl-CoA + NAD+ <=> Acetoacetyl-CoA + NADH + H+ (R01975, EC 1.1.1.35). Catalysed by 3-hydroxyacyl-CoA dehydrogenase: I203_103392 (30165912).
Acetoacetyl-CoA <=> Acetyl-CoA. 2 Acetyl-CoA <=> CoA + Acetoacetyl-CoA (R00238, EC 2.3.1.9). Catalysed by acetyl-CoA C-acetyltransferase: I203_101542 (30165408).
Pyruvate <=> Oxaloacetate. ATP + Pyruvate + HCO3- <=> ADP + Orthophosphate + Oxaloacetate (R00344, EC 6.4.1.1). Catalysed by pyruvate carboxylase: I203_100062 (30167788).
Oxaloacetate <=> (S)-Malate. (S)-Malate + NAD+ <=> Oxaloacetate + NADH + H+ (R00342, EC 1.1.1.37). Catalysed by malate dehydrogenase: I203_102864 (30163651), I203_102479 (30166409).
2-Oxoglutarate <=> Isocitrate. Isocitrate + NADP+ <=> 2-Oxoglutarate + CO2 + NADPH + H+ (R00267, EC 1.1.1.42). Catalysed by isocitrate dehydrogenase: I203_108358 (30165064).
Isocitrate <=> cis-Aconitate. Isocitrate <=> cis-Aconitate + H2O (R01900, EC 4.2.1.3). Catalysed by aconitate hydratase: I203_102138 (30163146).
cis-Aconitate <=> Citrate. Citrate <=> cis-Aconitate + H2O (R01325, EC 4.2.1.3). Catalysed by aconitate hydratase: I203_102138.
Citrate <=> Acetyl-CoA. ATP + Citrate + CoA <=> ADP + Orthophosphate + Acetyl-CoA + Oxaloacetate (R00352, EC 2.3.3.8). Catalysed by ATP citrate (pro-S)-lyase: I203_107224 (30161785).
2-Oxoglutarate + Acetyl-CoA <=> (R)-2-Hydroxybutane-1,2,4-tricarboxylate. Acetyl-CoA + H2O + 2-Oxoglutarate <=> (R)-2-Hydroxybutane-1,2,4-tricarboxylate + CoA (R00271, EC 2.3.3.14). Catalysed by homocitrate synthase: I203_107462 (30162028).
(R)-2-Hydroxybutane-1,2,4-tricarboxylate <=> (Z)-But-1-ene-1,2,4-tricarboxylate. (R)-2-Hydroxybutane-1,2,4-tricarboxylate <=> (Z)-But-1-ene-1,2,4-tricarboxylate + H2O (R03444, EC 4.2.1.-). Catalysed by homoaconitase: I203_100429 (30165514).
(Z)-But-1-ene-1,2,4-tricarboxylate <=> Homoisocitrate. Homoisocitrate <=> (Z)-But-1-ene-1,2,4-tricarboxylate + H2O (R04371, EC 4.2.1.36). Catalysed by homoaconitate hydratase: I203_106012 (30164303).
Homoisocitrate <=> 2-Oxoadipate. Homoisocitrate + NAD+ <=> 2-Oxoadipate + CO2 + NADH + H+ (R01934, EC 1.1.1.87). Catalysed by homoisocitrate dehydrogenase: I203_102099 (30163107).
Oxaloacetate + Acetyl-CoA <=> Citrate. Citrate + CoA <=> Acetyl-CoA + H2O + Oxaloacetate (R00351, EC 2.3.3.1). Catalysed by citrate synthase: I203_104328 (30160538).
Isocitrate <=> Oxalosuccinate. Isocitrate + NADP+ <=> Oxalosuccinate + NADPH + H+ (R01899, EC 1.1.1.42). Catalysed by isocitrate dehydrogenase: I203_108358.
Oxalosuccinate <=> 2-Oxoglutarate. Oxalosuccinate <=> 2-Oxoglutarate + CO2 (R00268, EC 1.1.1.42). Catalysed by isocitrate dehydrogenase: I203_108358.
2-Oxoglutarate <=> L-Glutamate. L-Glutamate + NADP+ + H2O <=> 2-Oxoglutarate + Ammonia + NADPH + H+ (R00248, EC 1.4.1.4). Catalysed by glutamate dehydrogenase (NADP+): I203_101311 (30162762).
5-Oxopentanoate <=> Glutarate. 5-Oxopentanoate + NAD+ + H2O <=> Glutarate + NADH + H+ (R02401, EC 1.2.1.20). Catalysed by succinate-semialdehyde dehydrogenase / glutarate-semialdehyde dehydrogenase: I203_107394 (30161959), I203_107530 (30162095).
Glutaryl-CoA <=> Crotonoyl-CoA. Glutaryl-CoA + Electron-transferring flavoprotein <=> Crotonoyl-CoA + Reduced electron-transferring flavoprotein + CO2 (R02488, EC 1.3.8.6). Catalysed by glutaryl-CoA dehydrogenase: I203_102483 (30166413).
Glycine <=> L-Serine. 5,10-Methylenetetrahydrofolate + Glycine + H2O <=> Tetrahydrofolate + L-Serine (R00945, EC 2.1.2.1). Catalysed by glycine hydroxymethyltransferase: I203_107265 (30161825).
L-Serine <=> Hydroxypyruvate. L-Serine + Glyoxylate <=> Hydroxypyruvate + Glycine (R00588, EC 2.6.1.45). Catalysed by alanine-glyoxylate transaminase / serine-glyoxylate transaminase / serine-pyruvate transaminase: I203_103792 (30163928).
Hydroxypyruvate <=> D-Glycerate. D-Glycerate + NAD+ <=> Hydroxypyruvate + NADH + H+ (R01388, EC 1.1.1.26, 1.1.1.81). Catalysed by glyoxylate reductase: I203_100479 (30166867), I203_100503 (30166890); glyoxylate/hydroxypyruvate reductase: I203_106671 (30167575).
2-Phospho-D-glycerate <=> Phosphoenolpyruvate. 2-Phospho-D-glycerate <=> Phosphoenolpyruvate + H2O (R00658, EC 4.2.1.11). Catalysed by enolase 1/2/3: I203_101818 (30167198).
5-Carboxy-2-pentenoyl-CoA <=> (3S)-3-Hydroxyadipyl-CoA. 5-Carboxy-2-pentenoyl-CoA + H2O <=> (3S)-3-Hydroxyadipyl-CoA (R06942, EC 4.2.1.17). Catalysed by enoyl-CoA hydratase: I203_103871.
(3S)-3-Hydroxyadipyl-CoA <=> 3-Oxoadipyl-CoA. (3S)-3-Hydroxyadipyl-CoA + NAD+ <=> 3-Oxoadipyl-CoA + NADH + H+ (R06941, EC 1.1.1.157, 1.1.1.35). Catalysed by 3-hydroxyacyl-CoA dehydrogenase: I203_103392; 3-hydroxybutyryl-CoA dehydrogenase: I203_103147 (30167293).
Pyruvate <=> L-Alanine. L-Alanine + 2-Oxoglutarate <=> Pyruvate + L-Glutamate (R00258, EC 2.6.1.2). Catalysed by alanine transaminase: I203_104985 (30159884).
Acetate <=> Acetyl phosphate. ATP + Acetate <=> ADP + Acetyl phosphate (R00315, EC 2.7.2.1). Catalysed by acetate kinase: I203_101989 (30162998).
Acetate <=> Acetyl-CoA. ATP + Acetate + CoA <=> AMP + Diphosphate + Acetyl-CoA (R00235, EC 6.2.1.1). Catalysed by acetyl-CoA synthetase: I203_100705 (30166574).
Formate + Tetrahydrofolate <=> 10-Formyltetrahydrofolate. Tetrahydrofolate + Formate + ATP <=> ADP + Orthophosphate + 10-Formyltetrahydrofolate (R00943, EC 6.3.4.3). Catalysed by methylenetetrahydrofolate dehydrogenase (NADP+) / methenyltetrahydrofolate cyclohydrolase / formyltetrahydrofolate synthetase: I203_104964 (30159905).
10-Formyltetrahydrofolate <=> 5,10-Methenyltetrahydrofolate. 5,10-Methenyltetrahydrofolate + H2O <=> 10-Formyltetrahydrofolate + H+ (R01655, EC 3.5.4.9). Catalysed by methylenetetrahydrofolate dehydrogenase (NADP+) / methenyltetrahydrofolate cyclohydrolase / formyltetrahydrofolate synthetase: I203_104964.
5,10-Methenyltetrahydrofolate <=> 5,10-Methylenetetrahydrofolate. 5,10-Methylenetetrahydrofolate + NADP+ <=> 5,10-Methenyltetrahydrofolate + NADPH (R01220, EC 1.5.1.5). Catalysed by methylenetetrahydrofolate dehydrogenase (NADP+) / methenyltetrahydrofolate cyclohydrolase / formyltetrahydrofolate synthetase: I203_104964.
(2R)-3-Sulfolactate <=> 3-Sulfopyruvate. (2R)-3-Sulfolactate + NAD+ <=> 3-Sulfopyruvate + NADH + H+ (R07136, EC 1.1.1.37). Catalysed by malate dehydrogenase: I203_102864, I203_102479.
D-Galactonate <=> 2-Dehydro-3-deoxy-D-galactonate. D-Galactonate <=> 2-Dehydro-3-deoxy-D-galactonate + H2O (R03033, EC 4.2.1.6). Catalysed by galactonate dehydratase: I203_103331 (30165849).
L-Aspartate <=> 4-Phospho-L-aspartate. ATP + L-Aspartate <=> ADP + 4-Phospho-L-aspartate (R00480, EC 2.7.2.4). Catalysed by aspartate kinase: I203_103340 (30165859).
4-Phospho-L-aspartate <=> L-Aspartate 4-semialdehyde. L-Aspartate 4-semialdehyde + Orthophosphate + NADP+ <=> 4-Phospho-L-aspartate + NADPH + H+ (R02291, EC 1.2.1.11). Catalysed by aspartate-semialdehyde dehydrogenase: I203_104222 (30160645).
3-Oxopropanoate <=> Acetyl-CoA. 3-Oxopropanoate + CoA + NAD+ <=> Acetyl-CoA + CO2 + NADH + H+ (R00705, EC 1.2.1.18, 1.2.1.27). Catalysed by malonate-semialdehyde dehydrogenase (acetylating) / methylmalonate-semialdehyde dehydrogenase: I203_103336 (30165854).
3-Oxopropanoate <=> Acetyl-CoA. 3-Oxopropanoate + CoA + NADP+ <=> Acetyl-CoA + CO2 + NADPH + H+ (R00706, EC 1.2.1.18). Catalysed by malonate-semialdehyde dehydrogenase (acetylating) / methylmalonate-semialdehyde dehydrogenase: I203_103336.
Glycerone <=> Glycerone phosphate. ATP + Glycerone <=> ADP + Glycerone phosphate (R01011, EC 2.7.1.29). Catalysed by triose/dihydroxyacetone kinase / FAD-AMP lyase (cyclizing): I203_100538 (30166925), I203_106366 (30167456).
D-Fructose 6-phosphate <=> D-Fructose 1,6-bisphosphate. ATP + D-Fructose 6-phosphate <=> ADP + D-Fructose 1,6-bisphosphate (R00756, EC 2.7.1.11). Catalysed by 6-phosphofructokinase 1: I203_107196 (30161757).
(S)-Malate <=> Pyruvate + CO2. (S)-Malate + NADP+ <=> Pyruvate + CO2 + NADPH + H+ (R00216, EC 1.1.1.40). Catalysed by malate dehydrogenase (oxaloacetate-decarboxylating)(NADP+): I203_101741 (30167121).
D-Galacturonate <=> L-Galactonate. L-Galactonate + NADP+ <=> D-Galacturonate + NADPH + H+ (R07676, EC 1.1.1.-). Catalysed by D-galacturonate reductase: I203_106264 (30164550).
Acetaldehyde <=> Acetate. Acetaldehyde + NAD+ + H2O <=> Acetate + NADH + H+ (R00710, EC 1.2.1.3). Catalysed by aldehyde dehydrogenase (NAD+): I203_104745 (30160124), I203_105351 (30160981), I203_100418 (30165525), I203_105095 (30168235); aldehyde dehydrogenase family 7 member A1: I203_100779 (30166501).
Glycolate <=> Glyoxylate. Glycolate + NADP+ <=> Glyoxylate + NADPH + H+ (R00465, EC 1.1.1.79). Catalysed by glyoxylate/hydroxypyruvate reductase: I203_106671.
Glycolate <=> Glyoxylate. Glycolate + Oxygen <=> Glyoxylate + Hydrogen peroxide (R00475, EC 1.1.3.15). Catalysed by (S)-2-hydroxy-acid oxidase: I203_102683 (30163478).
Glycolate <=> Glyoxylate. Glycolate + NAD+ <=> Glyoxylate + NADH + H+ (R00717, EC 1.1.1.26). Catalysed by glyoxylate reductase: I203_100479, I203_100503.
Succinate <=> Succinyl-CoA. ITP + Succinate + CoA <=> IDP + Orthophosphate + Succinyl-CoA (R00727, EC 6.2.1.4). Catalysed by succinyl-CoA synthetase alpha subunit: I203_104944 (30159925); succinyl-CoA synthetase beta subunit: I203_100816 (30166464).
(S)-Malate <=> Glyoxylate. (S)-Malate + CoA <=> Acetyl-CoA + H2O + Glyoxylate (R00472, EC 2.3.3.9). Catalysed by malate synthase: I203_105462 (30161087).
Pyruvate <=> Phosphoenolpyruvate. ATP + Pyruvate <=> ADP + Phosphoenolpyruvate (R00200, EC 2.7.1.40). Catalysed by pyruvate kinase: I203_100294 (30165645).
Pyruvate <=> Acetyl-CoA. Pyruvate + CoA + NAD+ <=> Acetyl-CoA + CO2 + NADH + H+ (R00209, EC 1.2.1.104). Catalysed by pyruvate dehydrogenase E1 component subunit alpha: I203_107795 (30168130); pyruvate dehydrogenase E1 component subunit beta: I203_102615 (30163411); dihydrolipoyl dehydrogenase: I203_107498 (30162063); pyruvate dehydrogenase E2 component (dihydrolipoyllysine-residue acetyltransferase): I203_102400 (30166334).
Pyruvate + Succinate semialdehyde <=> 2,4-Dihydroxyhept-2-enedioate. Succinate semialdehyde + Pyruvate <=> 2,4-Dihydroxyhept-2-enedioate (R01647, EC 4.1.2.52). Catalysed by 4-hydroxy-2-oxoheptanedioate aldolase: I203_101942 (30162950), I203_101949 (30162957), I203_100685 (30166593), I203_106675 (30167579).
Succinate semialdehyde <=> Succinate. Succinate semialdehyde + NAD+ + H2O <=> Succinate + NADH + H+ (R00713, EC 1.2.1.16). Catalysed by succinate-semialdehyde dehydrogenase / glutarate-semialdehyde dehydrogenase: I203_107394, I203_107530.
Succinate semialdehyde <=> Succinate. Succinate semialdehyde + NADP+ + H2O <=> Succinate + NADPH + H+ (R00714, EC 1.2.1.16, 1.2.1.79). Catalysed by succinate-semialdehyde dehydrogenase / glutarate-semialdehyde dehydrogenase: I203_107394, I203_107530.
(S)-3-Hydroxybutanoyl-CoA <=> Acetoacetyl-CoA. (S)-3-Hydroxybutanoyl-CoA + NADP+ <=> Acetoacetyl-CoA + NADPH + H+ (R01976, EC 1.1.1.157). Catalysed by 3-hydroxybutyryl-CoA dehydrogenase: I203_103147.
L-Glutamate <=> L-Glutamine. 2 L-Glutamate + NAD+ <=> L-Glutamine + 2-Oxoglutarate + NADH + H+ (R00093, EC 1.4.1.14). Catalysed by glutamate synthase (NADH): I203_107037 (30161597).
L-Glutamate <=> 2-Oxoglutarate. L-Glutamate + NAD+ + H2O <=> 2-Oxoglutarate + Ammonia + NADH + H+ (R00243, EC 1.4.1.2). Catalysed by glutamate dehydrogenase: I203_107397 (30161962).
2-Oxoglutarate <=> Succinyl-CoA. 2-Oxoglutarate + CoA + NAD+ <=> Succinyl-CoA + CO2 + NADH + H+ (R08549, EC 1.2.1.105). Catalysed by 2-oxoglutarate dehydrogenase E1 component: I203_108073 (30164780); dihydrolipoyl dehydrogenase: I203_107498; 2-oxoglutarate dehydrogenase E2 component (dihydrolipoamide succinyltransferase): I203_107981 (30164688).
L-Glutamate <=> 4-Aminobutanoate. L-Glutamate <=> 4-Aminobutanoate + CO2 (R00261, EC 4.1.1.15). Catalysed by glutamate decarboxylase: I203_105762 (30161387).
4-Aminobutanoate <=> Succinate semialdehyde. 4-Aminobutanoate + 2-Oxoglutarate <=> Succinate semialdehyde + L-Glutamate (R01648, EC 2.6.1.19). Catalysed by 4-aminobutyrate aminotransferase: I203_107391 (30161956), I203_106444 (30167532); 4-aminobutyrate aminotransferase / (S)-3-amino-2-methylpropionate transaminase: I203_102775 (30163562).

Name of this pathway: Microbial metabolism in diverse environments - Kwoniella mangroviensis
KEGG pathway kmg01120
Class: Pathway map
